# Cardiolipin Biosynthesis CL(a-13:0/i-13:0/i-21:0/i-12:0)[rac] (PW493482)

Organism: Mus musculus
Category: Metabolic
Propagated by homology from PW387468

## Description
Cardiolipin (CL) is an important component of the inner mitochondrial membrane where it constitutes about 20% of the total lipid composition. It is essential for the optimal function of numerous enzymes that are involved in mitochondrial energy metabolism (Wikipedia). Cardiolipin biosynthesis occurs mainly in the mitochondria, but there also exists an alternative synthesis route for CDP-diacylglycerol that takes place in the endoplasmic reticulum. This second route may supplement this pathway. All membrane-localized enzymes are coloured dark green in the image. First, dihydroxyacetone phosphate (or glycerone phosphate) from glycolysis is used by the cytosolic enzyme glycerol-3-phosphate dehydrogenase [NAD(+)] to synthesize sn-glycerol 3-phosphate. Second, the mitochondrial outer membrane enzyme glycerol-3-phosphate acyltransferase esterifies an acyl-group to the sn-1 position of sn-glycerol 3-phosphate to form 1-acyl-sn-glycerol 3-phosphate (lysophosphatidic acid or LPA). Third, the enzyme 1-acyl-sn-glycerol-3-phosphate acyltransferase converts LPA into phosphatidic acid (PA or 1,2-diacyl-sn-glycerol 3-phosphate) by esterifying an acyl-group to the sn-2 position of the glycerol backbone. PA is then transferred to the inner mitochondrial membrane to continue cardiolipin synthesis. Fourth, magnesium-dependent phosphatidate cytidylyltransferase catalyzes the conversion of PA into CDP-diacylglycerol. Fifth, CDP-diacylglycerol--glycerol-3-phosphate 3-phosphatidyltransferase synthesizes phosphatidylglycerophosphate (PGP). Sixth, phosphatidylglycerophosphatase and protein-tyrosine phosphatase dephosphorylates PGP to form phosphatidylglycerol (PG). Last, cardiolipin synthase catalyzes the synthesis of cardiolipin by transferring a phosphatidyl group from a second CDP-diacylglycerol to PG. It requires a divalent metal cation cofactor.

## Proteins
Glycerol-3-phosphate dehydrogenase [NAD(+)], cytoplasmic (Gpd1, P13707); Glycerol-3-phosphate dehydrogenase [NAD(+)], cytoplasmic (Gpd1, Q5DTS5); 1-Acyl-sn-glycerol-3-phosphate acyltransferase epsilon (Agpat5, Q9D1E8); 1-acyl-sn-glycerol-3-phosphate acyltransferase epsilon (Agpat5, Q8CGN6); Phosphatidate cytidylyltransferase 2 (Cds2, Q99L43); Phosphatidate cytidylyltransferase 2 (Cds2, Q6NSU1); CDP-diacylglycerol--glycerol-3-phosphate 3-phosphatidyltransferase, mitochondrial (Pgs1, Q8BHF7); CDP-diacylglycerol--glycerol-3-phosphate 3-phosphatidyltransferase, mitochondrial (Pgs1, Q8R4R7); Phosphatidylglycerophosphatase and protein-tyrosine phosphatase 1 (Ptpmt1, Q66GT5); Phosphatidylglycerophosphatase and protein-tyrosine phosphatase 1 (Ptpmt1, Q9D622); Glycerol-3-phosphate acyltransferase; Cardiolipin synthase

## Genes in the diagram
Gpam, Crls1

## Metabolites
Anteisotridecanoyl-CoA; CDP-DG(a-13:0/i-13:0); CDP-DG(i-21:0/i-12:0); Coenzyme A; Cytidine monophosphate; Cytidine triphosphate; Dihydroxyacetone phosphate; Glycerol 3-phosphate; Hydrogen Ion; Isotridecanoyl-CoA; LysoPA(a-13:0/0:0); NAD; NADH; PA(a-13:0/i-13:0); PG(16:0/16:0); PGP(a-13:0/i-13:0); Phosphate; Pyrophosphate; Water

## Reactions among these elements
1. Dihydroxyacetone phosphate + NADH => Glycerol 3-phosphate + NAD; catalyst: Glycerol-3-phosphate dehydrogenase [NAD(+)], cytoplasmic (Gpd1)
2. Anteisotridecanoyl-CoA + Glycerol 3-phosphate => Coenzyme A + LysoPA(a-13:0/0:0); catalyst: Glycerol-3-phosphate acyltransferase
3. LysoPA(a-13:0/0:0) + Isotridecanoyl-CoA => PA(a-13:0/i-13:0) + Coenzyme A; catalyst: 1-Acyl-sn-glycerol-3-phosphate acyltransferase epsilon
4. Cytidine triphosphate + PA(a-13:0/i-13:0) => Pyrophosphate + CDP-DG(a-13:0/i-13:0); catalyst: Phosphatidate cytidylyltransferase 2
5. CDP-DG(a-13:0/i-13:0) + Glycerol 3-phosphate => PGP(a-13:0/i-13:0) + Cytidine monophosphate; catalyst: CDP-diacylglycerol--glycerol-3-phosphate 3-phosphatidyltransferase, mitochondrial